Fischerella-sp-NIES-3754 (paromita98/RECONSTRUCTION-OF-GENOME-SCALE-METABOLIC-MODEL): D-galactose detoxification
Organism: an organism or community that the file does not name
3 reactions and 1 gene.

reaction | equation | compartment | EC | gene rule | PMID
rxn00214_c0: UDPglucose 4-epimerase | UDP-glucose ⇌ UDP-galactose | cytosol | 5.1.3.2 | NZ_AP017305_1_3971182_3972180 | -
rxn00295_c0: UDP-N-acetyl-D-glucosamine 4-epimerase | UDP-N-acetylglucosamine ⇌ UDP-N-acetyl-D-galactosamine | cytosol | 5.1.3.2 | NZ_AP017305_1_3971182_3972180 | -
rxn02138_c0: dTDPglucose 4-epimerase | dTDPglucose ⇌ dTDP-galactose | cytosol | 5.1.3.2 | NZ_AP017305_1_3971182_3972180 | -